glyoxylate cycle in an organism or community that the file does not name
Subsystem of 376_genome (pavan-kumar-s/community_modelling), a genome-scale metabolic model of an organism or community that the file does not name. It holds 9 reactions and 3 genes.

reaction | equation | compartment | EC | gene rule | PMID
(S)-malate:NAD+ oxidoreductase | NAD + L-Malate ⇌ H+ + NADH + Oxaloacetate | cytosol | 1.1.1.37 | NODE_10_160814_161731 | -
acetyl-CoA:oxaloacetate C-acetyltransferase (thioester-hydrolysing) | H2O + Acetyl-CoA + Oxaloacetate → H+ + CoA + Citrate | cytosol | 2.3.3.16, 2.3.3.1, 4.1.3.7 | NODE_2_846035_847456 | -
citrate hydroxymutase | Citrate ⇌ Isocitrate | cytosol | 4.2.1.3, 4.2.1.4 | NODE_1_1901668_1903815 | -
isocitrate hydro-lyase (cis-aconitate-forming) | Isocitrate ⇌ H2O + cis-Aconitate | cytosol | 4.2.1.3, 4.2.1.4 | NODE_1_1901668_1903815 | -
citrate hydro-lyase (cis-aconitate-forming) | Citrate ⇌ H2O + cis-Aconitate | cytosol | 4.2.1.3, 4.2.1.4 | NODE_1_1901668_1903815 | -
isocitrate hydro-lyase (cis-aconitate-forming) | D-threo-Isocitric acid ⇌ H2O + cis-Aconitate | cytosol | 4.2.1.3, 4.2.1.4 | NODE_1_1901668_1903815 | -
isocitrate hydro-lyase (cis-aconitate-forming) | D-erythro-Isocitric acid ⇌ H2O + cis-Aconitate | cytosol | 4.2.1.3, 4.2.1.4 | NODE_1_1901668_1903815 | -
citrate hydroxymutase | Citrate ⇌ D-threo-Isocitric acid | cytosol | 4.2.1.3, 4.2.1.4 | NODE_1_1901668_1903815 | -
citrate hydroxymutase | Citrate ⇌ D-erythro-Isocitric acid | cytosol | 4.2.1.3, 4.2.1.4 | NODE_1_1901668_1903815 | -